Macromolecules in an organism or community that the file does not name
Subsystem of iAK888 (pwendering/respiration_modelling), a genome-scale metabolic model of an organism or community that the file does not name. It holds 14 reactions.

- alpha-D-glucose-6-phosphate + H2O → phosphate + cyclitol in the cytoplasm. cyclitol synthesis, no gene assigned.
- 9e-07 UDP-D-glucose [cytoplasm] + 0.41987 Glycogen [cytoplasm] + 0.21486 two disacharide linked murein units, tetrapeptide corsslinked tetrapeptide (A2pm->D-ala) (middle of chain) [periplasm] + 1e-05 dTDP-alpha-L-rhamnose [cytoplasm] + 2e-07 CMP-N-acetylneuraminate [cytoplasm] + 0.36526 cyclitol [cytoplasm] → carbs [cytoplasm]. Carbohydrate, no gene assigned.
- 3 ATP + 0.7 GDP-L-fucose + 2 UDP-D-glucose + 2 UDP-D-glucuronate + 2 UDP-galacturonate + 1.3 UDP-xylose + 2.7 UDP-galactose + Sulfate + 0.3 dTDP-alpha-L-rhamnose → 3 ADP + H2O + 10 UDP + 0.7 GDP + 0.3 dTDP + exopolysaccharide in the cytoplasm. exopolysaccharide synthesis, no gene assigned.
- 0.06269 L-glutamine + 0.05303 L-glutamate + 0.01092 L-cysteine + 0.06503 L-serine + 0.07488 L-alanine + 0.04386 L-aspartate + 0.0554 L-arginine + 0.05221 L-asparagine + 0.01537 L-tryptophan + 0.06758 glycine + 0.05541 L-threonine + 0.02064 L-methionine + 0.06901 L-isoleucine + 0.06249 L-valine + 0.10684 L-leucine + 0.04426 L-lysine + 0.05128 L-proline + 0.01984 L-histidine + 0.03072 L-tyrosine + 0.03853 L-phenylalanine → protein in the cytoplasm. Protein, no gene assigned.
- 0.427 1,2-Diacyl-3-beta-D-galactosyl-sn-glycerol (n-C16) + 0.036 1,2-Diacyl-3-beta-D-galactosyl-sn-glycerol (n-C16:1) + 0.011 1,2-Diacyl-3-beta-D-galactosyl-sn-glycerol (n-C18:0) + 0.071 1,2-Diacyl-3-beta-D-galactosyl-sn-glycerol (n-C18:1) + 0.105 1,2-Diacyl-3-beta-D-galactosyl-sn-glycerol (n-C18:2) + 0.35 1,2-Diacyl-3-beta-D-galactosyl-sn-glycerol (n-C18:3) → MGDG in the cytoplasm. MGDG, no gene assigned.
- 0.47 MGDG + 0.16 DGDG + 0.17 SQDG + 0.2 PG → lipids in the cytoplasm. lipids, no gene assigned.
- 0.45 Digalactosyl-diacylglycerol(n-C16) + 0.03 Digalactosyldiacylglycerol synthase (n-C16 1) + 0.028 Digalactosyl-diacylglycerol(n-C18:0) + 0.047 Digalactosyl-diacylglycerol(n-C18:1) + 0.096 Digalactosyl-diacylglycerol(n-C18:2) + 0.349 Digalactosyl-diacylglycerol(n-C18:3) → DGDG in the cytoplasm. DGDG, no gene assigned.
- 0.56 Sulfoquinovosyldiacylglycerol (n-C16:0) + 0.006 Sulfoquinovosyldiacylglycerol (n-C16:1) + 0.048 Sulfoquinovosyldiacylglycerol (n-C18:0) + 0.163 Sulfoquinovosyldiacylglycerol (n-C18:1) + 0.212 Sulfoquinovosyldiacylglycerol (n-C18:2) + 0.011 Sulfoquinovosyldiacylglycerol (n-C18:3) → SQDG in the cytoplasm. SQDG, no gene assigned.
- 0.50951 Phosphatidylglycerophosphate (dihexadecanoyl, n-C16:0) + 0.02803 Phosphatidylglycerophosphate (dihexadec-9-enoyl, n-C16:1) + 0.17417 Phosphatidylglycerophosphate (dioctadecanoyl, n-C18:0) + 0.0021481 L-1-phosphatidylglycerol-phosphate + 0.28028 Phosphatidylglycerol (dioctadec-9-12-dienoyl, n-C18:2) → PG in the cytoplasm. PG, no gene assigned.
- 0.27582 dATP + 0.22418 dGTP + 0.22418 dCTP + 0.27582 dTTP → DNA in the cytoplasm. DNA, no gene assigned.
- 0.5 ATP + 0.40638 CTP + 0.5 UTP + 0.40638 GTP → RNA in the cytoplasm. RNA, no gene assigned.
- 0.34803 (3Z)-phycocyanobilin + 0.4343 chlorophyll-a + 0.1259 beta-carotene + 0.02321 beta-cryptoxanthin + 0.02255 zeaxanthin + 0.02329 Echinenone + 0.02272 Canthaxanthin → cols in the cytoplasm. Colorants, no gene assigned.
- 0.72029 myo-inositol + 0.0131 thiamine-phosphate + 0.01691 riboflavin + 0.18802 nicotinate + 0.00612 pyridoxine-5'-phosphate + 0.00704 (R)-pantothenate + 7e-05 biotin + 0.00017 7,8-dihydrofolate + 0.0001 phylloquinone + 0.04804 alpha-tocopherol + 0.00014 coenzymeB12 → vits in the cytoplasm. Vitamins, no gene assigned.
- 0.4364 Sodium + 0.00021 Cu2+ + 0.01146 Fe2+ + 0.11787 Mg2+ + 0.03338 Ca2+ + 0.39915 K+ + 0.00051 Zinc + 0.00101 Mn2+ → mins in the cytoplasm. Minerals, no gene assigned.